A KEGG organism pathway
Organism: Cedecea neteri M006 (Prokaryotes > Bacteria > Enterobacteria > Cedecea)
Genes are placed on KEGG's reference pathway by orthology. The organism may not use every step.

Reaction sequence 1:
1) Nitrate => Nitrite. Nitrite + Acceptor + H2O <=> Nitrate + Reduced acceptor (R00798, EC 1.7.99.-). Catalysed by nitrate reductase / nitrite oxidoreductase, alpha subunit: narZ (LH23_18550); nitrate reductase / nitrite oxidoreductase, beta subunit: narH (LH23_18545); nitrate reductase gamma subunit: narI (LH23_18535); nitrate reductase (cytochrome): LH23_22420; nitrate reductase (cytochrome), electron transfer subunit: napB (LH23_22415). Alternatively: Nitrate + Hydroquinone <=> Nitrite + Quinone + H2O (R09497, EC 1.7.5.1). Catalysed by nitrate reductase / nitrite oxidoreductase, alpha subunit: narZ; nitrate reductase / nitrite oxidoreductase, beta subunit: narH; nitrate reductase gamma subunit: narI. Alternatively: 2 Ferrocytochrome + Nitrate <=> 2 Ferricytochrome + Nitrite + H2O (R03071, EC 1.9.6.1). Catalysed by nitrate reductase (cytochrome): LH23_22420.
2) Nitrite => Ammonia. Ammonia + 3 NAD+ + 2 H2O <=> Nitrite + 3 NADH + 3 H+ (R00787, EC 1.7.1.15). Catalysed by nitrite reductase (NADH) large subunit: LH23_03660; nitrite reductase (NADH) small subunit: nirD (LH23_03665).

This pathway is Nitrogen cycle - Cedecea neteri M006.
KEGG pathway cem01310
Class: Pathway map

This map is essentially the same as map00910 Nitrogen metabolism, but an emphasis here is how chemical compounds are transformed as a biogeochemical cycle and how different microorganisms are involved in specific transformation processes represented by KEGG module M numbers. They include: nitrogen fixation of converting atmospheric nitrogen to ammonia by diazotrophs, such as Rhizobium and Klebsiella, nitrification or oxidation of ammonia to nitrite and nitrate by denitrifying bacteria, such as Nitrosospira, denitrification or reduction of nitrate ultimately to molecular nitrogen by denitrifying bacteria, such as Pseudomonas, dissimilatory nitrate reduction from nitrate to ammonia by many bacteria including Enterobacteria, and annamox or anaerobic ammonium oxidation for conversion of nitrite and ammonium ion directly to molecular nitrogen by certain Planctomycetota. In the nitrogen cycle, eukaryotes are involved only in the energy-consuming assimilatory nitrate reduction. More details of organism groups responsible for each transformation step can be viewed from Taxonomy mapping.

Modules complete in this genome:
* Dissimilatory nitrate reduction, nitrate => ammonia (M00530)
